# One carbon pool by folate - Bordetella pertussis CS
KEGG pathway bpc00670
Organism: Bordetella pertussis CS (Prokaryotes > Bacteria > Betaproteobacteria > Bordetella)
Derived from the reference map by orthology, which does not show that the pathway is active here.
Class: Metabolism > Metabolism of cofactors and vitamins

[C1-unit interconversion, prokaryotes (module M00140, partly present)]
1. Tetrahydrofolate <=> 5,10-Methylenetetrahydrofolate. 5,10-Methylenetetrahydrofolate + Glycine + H2O <=> Tetrahydrofolate + L-Serine (R00945, EC 2.1.2.1). Catalysed by glycine hydroxymethyltransferase: glyA (BPTD_2921).
2. 5,10-Methylenetetrahydrofolate <=> 5,10-Methenyltetrahydrofolate. 5,10-Methylenetetrahydrofolate + NADP+ <=> 5,10-Methenyltetrahydrofolate + NADPH (R01220, EC 1.5.1.5). Catalysed by methylenetetrahydrofolate dehydrogenase (NADP+) / methenyltetrahydrofolate cyclohydrolase: folD (BPTD_0985), folD (BPTD_2479).
3. 5,10-Methenyltetrahydrofolate <=> 10-Formyltetrahydrofolate. 5,10-Methenyltetrahydrofolate + H2O <=> 10-Formyltetrahydrofolate + H+ (R01655, EC 3.5.4.9). Catalysed by methylenetetrahydrofolate dehydrogenase (NADP+) / methenyltetrahydrofolate cyclohydrolase: folD.
4. 10-Formyltetrahydrofolate <=> Tetrahydrofolate. Reaction R00943. No gene is listed for this step.

[Methionine degradation (module M00035, partly present)]
1. L-Methionine => S-Adenosyl-L-methionine. Orthophosphate + Diphosphate + S-Adenosyl-L-methionine <=> ATP + L-Methionine + H2O (R00177, EC 2.5.1.6). Catalysed by S-adenosylmethionine synthetase: metK (BPTD_3035).
2. S-Adenosyl-L-methionine => S-Adenosyl-L-homocysteine. Reaction R04858. No gene is listed for this step.
3. S-Adenosyl-L-homocysteine => L-Homocysteine. S-Adenosyl-L-homocysteine + H2O <=> Adenosine + L-Homocysteine (R00192, EC 3.13.2.1). Catalysed by adenosylhomocysteinase: acyH (BPTD_3032).
4. L-Serine + L-Homocysteine => L-Cystathionine. Reaction R01290. No gene is listed for this step.

[Further reactions]
5-Methyltetrahydrofolate <=> Tetrahydrofolate. 5-Methyltetrahydrofolate + L-Homocysteine <=> Tetrahydrofolate + L-Methionine (R00946, EC 2.1.1.13). Catalysed by 5-methyltetrahydrofolate--homocysteine methyltransferase: metH (BPTD_3541).
Tetrahydrofolate <=> 5,10-Methylenetetrahydrofolate. [Protein]-S8-aminomethyldihydrolipoyllysine + Tetrahydrofolate <=> Dihydrolipoylprotein + 5,10-Methylenetetrahydrofolate + Ammonia (R04125, EC 2.1.2.10). Catalysed by glycine cleavage system T protein (aminomethyltransferase): gcvT (BPTD_0192).
5,10-Methylenetetrahydrofolate <=> Dihydrofolate. dUMP + 5,10-Methylenetetrahydrofolate <=> Dihydrofolate + dTMP (R02101, EC 2.1.1.45). Catalysed by thymidylate synthase: thyA (BPTD_3116).
Dihydrofolate <=> Tetrahydrofolate. Tetrahydrofolate + NAD+ <=> Dihydrofolate + NADH + H+ (R00936, EC 1.5.1.3). Catalysed by dihydrofolate reductase: folA (BPTD_3117).
Dihydrofolate <=> Tetrahydrofolate. Tetrahydrofolate + NADP+ <=> Dihydrofolate + NADPH + H+ (R00939, EC 1.5.1.3). Catalysed by dihydrofolate reductase: folA.
5,10-Methylenetetrahydrofolate => 5-Methyltetrahydrofolate. 5-Methyltetrahydrofolate + NAD+ <=> 5,10-Methylenetetrahydrofolate + NADH + H+ (R07168, EC 1.5.1.54). Catalysed by methylenetetrahydrofolate reductase (NADH): BPTD_3030.
5,10-Methenyltetrahydrofolate => Folinic acid. Folinic acid <=> 5,10-Methenyltetrahydrofolate + H2O (R02300, EC 2.1.2.10). Catalysed by glycine cleavage system T protein (aminomethyltransferase): gcvT.
Folinic acid => 5,10-Methenyltetrahydrofolate. ATP + Folinic acid + H+ <=> ADP + Orthophosphate + 5,10-Methenyltetrahydrofolate (R02301, EC 6.3.3.2). Catalysed by 5-formyltetrahydrofolate cyclo-ligase: BPTD_3025.
10-Formyltetrahydrofolate => Tetrahydrofolate. 10-Formyltetrahydrofolate + H2O <=> Formate + Tetrahydrofolate (R00944, EC 3.5.1.10). Catalysed by formyltetrahydrofolate deformylase: purU (BPTD_2471), purU (BPTD_3214).
10-Formyltetrahydrofolate <=> Tetrahydrofolate. 10-Formyltetrahydrofolate + 1-(5'-Phosphoribosyl)-5-amino-4-imidazolecarboxamide <=> Tetrahydrofolate + 1-(5'-Phosphoribosyl)-5-formamido-4-imidazolecarboxamide (R04560, EC 2.1.2.3). Catalysed by phosphoribosylaminoimidazolecarboxamide formyltransferase / IMP cyclohydrolase: purH (BPTD_3368).
Folate => Tetrahydrofolate. Tetrahydrofolate + 2 NAD+ <=> Folate + 2 NADH + 2 H+ (R00937, EC 1.5.1.3). Catalysed by dihydrofolate reductase: folA.
Folate => Tetrahydrofolate. Tetrahydrofolate + 2 NADP+ <=> Folate + 2 NADPH + 2 H+ (R00940, EC 1.5.1.3). Catalysed by dihydrofolate reductase: folA.
Folate <=> Dihydrofolate. Dihydrofolate + NAD+ <=> Folate + NADH + H+ (R02235, EC 1.5.1.3). Catalysed by dihydrofolate reductase: folA.
Folate <=> Dihydrofolate. Dihydrofolate + NADP+ <=> Folate + NADPH + H+ (R02236, EC 1.5.1.3). Catalysed by dihydrofolate reductase: folA.

[Other genes on the map]
gcvP (BPTD_0194): glycine dehydrogenase [K00281; EC 1.4.4.2]
lpdA (BPTD_0625): dihydrolipoamide dehydrogenase [K00382; EC 1.8.1.4]
lpdA (BPTD_0990): dihydrolipoamide dehydrogenase [K00382; EC 1.8.1.4]
odhL (BPTD_1119): dihydrolipoamide dehydrogenase [K00382; EC 1.8.1.4]
BPTD_1707: dihydrolipoamide dehydrogenase [K00382; EC 1.8.1.4]
gcvH (BPTD_0193): glycine cleavage system H protein [K02437]

[Modules complete in this genome]
Glycine cleavage system (M00621)
